1174_or_mb1_mdr_rdr_dp_mb2_lib_bz_fix (JorgeAEP/JorgeEspejel_MasterThesis): ATP-driven transport
Organism: an organism or community that the file does not name
11 reactions and 15 genes.
The model file names no subsystems; reactions are grouped by the subsystem or pathway that their identifiers have in BiGG, VMH, KEGG or MetaCyc, so a group may be only a fragment of its pathway.

reaction | equation | compartment | EC | gene rule | PMID
ARGabc: L-arginine transport via ABC system | L-Arginine [extracellular space] + ATP [cytosol] + H2O [cytosol] → ADP [cytosol] + L-Arginine [cytosol] + H+ [cytosol] + Phosphate [cytosol] | several | 3.6.3.21 | CMLODL_04569 or CMLODL_04890 or (CMLODL_04568 and CMLODL_04890) | -
ASNabc: L-asparagine transport via ABC system | L-Asparagine [extracellular space] + ATP [cytosol] + H2O [cytosol] → ADP [cytosol] + L-Asparagine [cytosol] + H+ [cytosol] + Phosphate [cytosol] | several | - | CMLODL_04569 or CMLODL_04890 | -
GLYabc: Glycine transport via ABC system | ATP [cytosol] + Glycine [extracellular space] + H2O [cytosol] → ADP [cytosol] + Glycine [cytosol] + H+ [cytosol] + Phosphate [cytosol] | several | - | CMLODL_04569 or CMLODL_04890 | -
LYSabc: L-lysine transport via ABC system | ATP [cytosol] + H2O [cytosol] + L-Lysine [extracellular space] → ADP [cytosol] + H+ [cytosol] + L-Lysine [cytosol] + Phosphate [cytosol] | several | 3.6.3.21 | CMLODL_01478 or CMLODL_04569 or CMLODL_04890 | -
NAabc | ATP [cytosol] + H2O [cytosol] + Sodium [extracellular space] → ADP [cytosol] + H+ [cytosol] + Sodium [cytosol] + Phosphate [cytosol] | several | - | CMLODL_01583 | -
NO3abc | ATP [cytosol] + H2O [cytosol] + Nitrate [extracellular space] → ADP [cytosol] + H+ [cytosol] + Nitrate [cytosol] + Phosphate [cytosol] | several | - | CMLODL_03430 or (CMLODL_00877 and CMLODL_05462) or (CMLODL_03716 and CMLODL_05047) | -
PHEabc | ATP [cytosol] + H2O [cytosol] + L-Phenylalanine [extracellular space] → ADP [cytosol] + H+ [cytosol] + L-Phenylalanine [cytosol] + Phosphate [cytosol] | several | - | CMLODL_04569 or CMLODL_04890 | -
SERabc: L-serine transport via ABC system | ATP [cytosol] + H2O [cytosol] + L-Serine [extracellular space] → ADP [cytosol] + H+ [cytosol] + Phosphate [cytosol] + L-Serine [cytosol] | several | - | CMLODL_04569 or CMLODL_04890 | -
THRabc: L-threonine transport via ABC system | ATP [cytosol] + H2O [cytosol] + L-Threonine [extracellular space] → ADP [cytosol] + H+ [cytosol] + Phosphate [cytosol] + L-Threonine [cytosol] | several | - | CMLODL_04569 or CMLODL_04890 or (CMLODL_02015 and CMLODL_02851 and CMLODL_03989 and CMLODL_03990 and CMLODL_03992) | -
TRPabc | ATP [cytosol] + H2O [cytosol] + L-Tryptophan [extracellular space] → ADP [cytosol] + H+ [cytosol] + Phosphate [cytosol] + L-Tryptophan [cytosol] | several | - | CMLODL_04569 or CMLODL_04890 | -
TYRabc | ATP [cytosol] + H2O [cytosol] + L-Tyrosine [extracellular space] → ADP [cytosol] + H+ [cytosol] + Phosphate [cytosol] + L-Tyrosine [cytosol] | several | - | CMLODL_04569 or CMLODL_04890 | -

Genes: CMLODL_04569, CMLODL_04890, CMLODL_04568, CMLODL_01478, CMLODL_01583, CMLODL_03430, CMLODL_00877, CMLODL_05462, CMLODL_03716, CMLODL_05047, CMLODL_02015, CMLODL_02851, CMLODL_03989, CMLODL_03990, CMLODL_03992